A KEGG organism pathway
Organism: Corylus avellana (European hazelnut) (Eukaryotes > Plants > Eudicots > Birch family) (part 12 of 12)
Derived from the reference map by orthology, which does not show that the pathway is active here.

Further reactions
- Protein N6,N6-dimethyl-L-lysine <=> Protein N6,N6,N6-trimethyl-L-lysine. S-Adenosyl-L-methionine + Protein N6,N6-dimethyl-L-lysine <=> S-Adenosyl-L-homocysteine + Protein N6,N6,N6-trimethyl-L-lysine (R04867, EC 2.1.1.354, 2.1.1.355, 2.1.1.356, 2.1.1.60). Catalysed by [histone H3]-lysine9 N-trimethyltransferase EHMT: 132175260, 132179808, SUVH4; [histone H3]-lysine4/36 N-trimethyltransferase SMYD: SDG37; [histone H3]-lysine27 N-trimethyltransferase EZH2: SWN; calmodulin-lysine N-methyltransferase: 132170625; [histone H3]-lysine4 N-trimethyltransferase ATXR3: SDG2.
- Glutaminyl-tRNA <=> L-Glutamyl-tRNA(Gln). Glutaminyl-tRNA + L-Glutamate + Orthophosphate + ADP <=> L-Glutamyl-tRNA(Gln) + L-Glutamine + ATP + H2O (R03905, EC 6.3.5.7). Catalysed by aspartyl-tRNA(Asn)/glutamyl-tRNA(Gln) amidotransferase subunit A: 132182639; aspartyl-tRNA(Asn)/glutamyl-tRNA(Gln) amidotransferase subunit B: GATB (132178646); aspartyl-tRNA(Asn)/glutamyl-tRNA(Gln) amidotransferase subunit C: 132168232.
- 1,4-beta-D-Xylan <=> UDP-D-xylose. UDP-D-xylose + 1,4-beta-D-Xylan <=> UDP + 1,4-beta-D-Xylan (R03928, EC 2.4.2.24). Catalysed by 1,4-beta-D-xylan synthase: CSLD5 (132171718), 132174741.
- 3'-CMP <=> Cytidine. 3'-CMP + H2O <=> Cytidine + Orthophosphate (R02370, EC 3.1.3.6). Catalysed by 5'/3'-nucleotidase: 132165395, 132167871, 132188223.
- 3-Hydroxyisovaleryl-CoA <=> 3-Methylcrotonyl-CoA. 3-Hydroxyisovaleryl-CoA <=> 3-Methylcrotonyl-CoA + H2O (R04137, EC 4.2.1.17). Catalysed by enoyl-CoA hydratase: 132168498, ECHIA.
- Globoside <=> alpha-D-Galactosyl-(1->4)-beta-D-galactosyl-(1->4)-beta-D-glucosyl-(1<->1)-ceramide. alpha-D-Galactosyl-(1->4)-beta-D-galactosyl-(1->4)-beta-D-glucosyl-(1<->1)-ceramide + N-Acetyl-D-galactosamine <=> Globoside + H2O (R04184, EC 3.2.1.52). Catalysed by hexosaminidase: HEXO3, HEXO2, HEXO1.
- alpha-D-Galactosyl-(1->4)-beta-D-galactosyl-(1->4)-beta-D-glucosyl-(1<->1)-ceramide <=> Lactosylceramide. alpha-D-Galactosyl-(1->4)-beta-D-galactosyl-(1->4)-beta-D-glucosyl-(1<->1)-ceramide + H2O <=> D-Galactose + Lactosylceramide (R03618, EC 3.2.1.22). Catalysed by alpha-galactosidase: 132183737, 132185645, 132186055.
- (2S,3S)-3-Hydroxy-2-methylbutanoyl-CoA <=> 2-Methylbut-2-enoyl-CoA. (2S,3S)-3-Hydroxy-2-methylbutanoyl-CoA <=> 2-Methylbut-2-enoyl-CoA + H2O (R04204, EC 4.2.1.17). Catalysed by enoyl-CoA hydratase: 132168498, ECHIA.
- 2-Methylbut-2-enoyl-CoA <=> (S)-2-Methylbutanoyl-CoA. (S)-2-Methylbutanoyl-CoA + Acceptor <=> 2-Methylbut-2-enoyl-CoA + Reduced acceptor (R03172, EC 1.3.8.7). Catalysed by acyl-CoA dehydrogenase: IBR3.
- 2-Aminoethylphosphonate <=> CMP-2-aminoethylphosphonate. CTP + 2-Aminoethylphosphonate <=> Diphosphate + CMP-2-aminoethylphosphonate (R04247, EC 2.7.7.14). Catalysed by ethanolamine-phosphate cytidylyltransferase: 132183798, PECT1.
- CMP-2-aminoethylphosphonate <=> Diacylglyceryl-2-aminoethylphosphonate. CMP-2-aminoethylphosphonate + 1,2-Diacyl-sn-glycerol <=> CMP + Diacylglyceryl-2-aminoethylphosphonate (R04920, EC 2.7.8.1). Catalysed by ethanolaminephosphotransferase: 132177332.
- O-1-Alk-1-enyl-2-acyl-sn-glycero-3-phosphoethanolamine <=> 1-Alkenyl-2-acylglycerol. O-1-Alk-1-enyl-2-acyl-sn-glycero-3-phosphoethanolamine + H2O <=> 1-Alkenyl-2-acylglycerol + Ethanolamine phosphate (R07381, EC 3.1.4.3). Catalysed by phospholipase C: NPC2, NPC6, 132181477, 132187318.
- O-1-Alk-1-enyl-2-acyl-sn-glycero-3-phosphoethanolamine <=> 1-Alkenyl-2-acylglycerol. O-1-Alk-1-enyl-2-acyl-sn-glycero-3-phosphoethanolamine + CMP <=> 1-Alkenyl-2-acylglycerol + CDP-ethanolamine (R07384, EC 2.7.8.1). Catalysed by ethanolaminephosphotransferase: 132177332.
- O-1-Alk-1-enyl-2-acyl-sn-glycero-3-phosphoethanolamine <=> 2-Acyl-1-(1-alkenyl)-sn-glycero-3-phosphate. O-1-Alk-1-enyl-2-acyl-sn-glycero-3-phosphoethanolamine + H2O <=> 2-Acyl-1-(1-alkenyl)-sn-glycero-3-phosphate + Ethanolamine (R07385, EC 3.1.4.4). Catalysed by phospholipase D3/4: 132189586.
- Phosphatidylinositol-3,4,5-trisphosphate <=> 1-Phosphatidyl-D-myo-inositol 4,5-bisphosphate. Phosphatidylinositol-3,4,5-trisphosphate + H2O <=> 1-Phosphatidyl-D-myo-inositol 4,5-bisphosphate + Orthophosphate (R04513, EC 3.1.3.67). Catalysed by phosphatidylinositol-3,4,5-trisphosphate 3-phosphatase and dual-specificity protein phosphatase PTEN: 132176982, PEN2, PTEN1, 132186990.
- D-Galactosyl-N-acetyl-D-galactosaminyl-(N-acetylneuraminyl)-D-galactosyl-D-glucosylceramide <=> N-Acetyl-D-galactosaminyl-(N-acetylneuraminyl)-D-galactosyl-D-glucosylceramide. D-Galactosyl-N-acetyl-D-galactosaminyl-(N-acetylneuraminyl)-D-galactosyl-D-glucosylceramide + H2O <=> N-Acetyl-D-galactosaminyl-(N-acetylneuraminyl)-D-galactosyl-D-glucosylceramide + D-Galactose (R04633, EC 3.2.1.23). Catalysed by beta-galactosidase: BGAL17.
- N-Acetyl-D-galactosaminyl-(N-acetylneuraminyl)-D-galactosyl-D-glucosylceramide <=> GM3. N-Acetyl-D-galactosaminyl-(N-acetylneuraminyl)-D-galactosyl-D-glucosylceramide + H2O <=> GM3 + N-Acetyl-D-galactosamine (R04586, EC 3.2.1.52). Catalysed by hexosaminidase: HEXO3, HEXO2, HEXO1.
- 5-Hydroxyindoleacetaldehyde <=> 5-Hydroxyindoleacetate. 5-Hydroxyindoleacetaldehyde + NAD+ + H2O <=> 5-Hydroxyindoleacetate + H+ + NADH (R04903, EC 1.2.1.3). Catalysed by aldehyde dehydrogenase (NAD+): 132163925, 132164157, 132165481, ALDH3F1, ALDH2B4, 132179192, 132180368, 132181122, ALDH3H1; aldehyde dehydrogenase family 7 member A1: ALDH7B4.
- 5-Hydroxykynurenamine <=> 5-Hydroxykynurenine. 5-Hydroxykynurenamine + CO2 <=> 5-Hydroxykynurenine (R04909, EC 4.1.1.28). Catalysed by aromatic-L-amino-acid/L-tryptophan decarboxylase: 132165824, AAS, 132169493, 132169494, 132171402, 132171816, 132171964, 132181322.
- L-Selenocystathionine <=> Selenohomocysteine. L-Selenocystathionine + H2O <=> Selenohomocysteine + Ammonia + Pyruvate (R04941, EC 4.4.1.13). Catalysed by cysteine-S-conjugate beta-lyase: CBL.
- Selenohomocysteine <=> L-Selenomethionine. Selenohomocysteine + 5-Methyltetrahydropteroyltri-L-glutamate <=> L-Selenomethionine + Tetrahydropteroyltri-L-glutamate (R09365, EC 2.1.1.14). Catalysed by 5-methyltetrahydropteroyltriglutamate--homocysteine methyltransferase: 132163356, 132191370.
- L-Selenomethionine <=> Methaneselenol. L-Selenomethionine + H2O <=> Methaneselenol + Ammonia + 2-Oxobutanoate (R04770, EC 4.4.1.11). Catalysed by methionine-gamma-lyase: MGL.
- L-Selenomethionine <=> Se-Methylselenomethionine. S-Adenosyl-L-methionine + L-Selenomethionine <=> S-Adenosyl-L-homocysteine + Se-Methylselenomethionine (R04772, EC 2.1.1.12). Catalysed by methionine S-methyltransferase: MMT (132177856).
- L-Selenomethionine <=> Selenomethionyl-tRNA(Met). ATP + L-Selenomethionine + tRNA(Met) <=> AMP + Diphosphate + Selenomethionyl-tRNA(Met) (R04773, EC 6.1.1.10). Catalysed by methionyl-tRNA synthetase: 132165621, 132167326, OVA1 (132187616).
- GA1 <=> GA2. GA1 + H2O <=> GA2 + D-Galactose (R05112, EC 3.2.1.23). Catalysed by beta-galactosidase: BGAL17.
- GA2 <=> Lactosylceramide. GA2 + H2O <=> Lactosylceramide + N-Acetyl-D-galactosamine (R03492, EC 3.2.1.52). Catalysed by hexosaminidase: HEXO3, HEXO2, HEXO1.
- Guanosine 3'-phosphate <=> Guanosine. Guanosine 3'-phosphate + H2O <=> Guanosine + Orthophosphate (R02148, EC 3.1.3.6). Catalysed by 5'/3'-nucleotidase: 132165395, 132167871, 132188223.
- trans-3-Chloroacrylic acid <=> trans-3-Chloroallyl aldehyde. trans-3-Chloroallyl aldehyde + H2O <=> trans-3-Chloroacrylic acid + 2 H+ (R05237, EC 1.2.1.3). Catalysed by aldehyde dehydrogenase (NAD+): 132163925, 132164157, 132165481, ALDH3F1, ALDH2B4, 132179192, 132180368, 132181122, ALDH3H1.
- trans-3-Chloroallyl aldehyde <=> trans-3-Chloro-2-propene-1-ol. trans-3-Chloro-2-propene-1-ol + NAD+ <=> trans-3-Chloroallyl aldehyde + NADH + H+ (R05233, EC 1.1.1.1). Catalysed by alcohol dehydrogenase: 132174846, 132183949, 132185187; S-(hydroxymethyl)glutathione dehydrogenase / alcohol dehydrogenase: HOT5, 132167661, 132168805, 132179190, 132179206, 132189734, 132189779, 132191072, 132191073.
- cis-3-Chloroacrylic acid <=> cis-3-Chloroallyl aldehyde. cis-3-Chloroallyl aldehyde + H2O <=> cis-3-Chloroacrylic acid + 2 H+ (R05238, EC 1.2.1.3). Catalysed by aldehyde dehydrogenase (NAD+): 132163925, 132164157, 132165481, ALDH3F1, ALDH2B4, 132179192, 132180368, 132181122, ALDH3H1.
- cis-3-Chloroallyl aldehyde <=> cis-3-Chloro-2-propene-1-ol. cis-3-Chloro-2-propene-1-ol + NAD+ <=> cis-3-Chloroallyl aldehyde + NADH + H+ (R05234, EC 1.1.1.1). Catalysed by alcohol dehydrogenase: 132174846, 132183949, 132185187; S-(hydroxymethyl)glutathione dehydrogenase / alcohol dehydrogenase: HOT5, 132167661, 132168805, 132179190, 132179206, 132189734, 132189779, 132191072, 132191073.
- Chloroacetic acid <=> Chloroacetaldehyde. Chloroacetaldehyde + NAD+ + H2O <=> Chloroacetic acid + NADH + H+ (R05286, EC 1.2.1.3). Catalysed by aldehyde dehydrogenase (NAD+): 132163925, 132164157, 132165481, ALDH3F1, ALDH2B4, 132179192, 132180368, 132181122, ALDH3H1.
- 1-Phosphatidyl-1D-myo-inositol 3,5-bisphosphate <=> 1-Phosphatidyl-1D-myo-inositol 3-phosphate. ATP + 1-Phosphatidyl-1D-myo-inositol 3-phosphate <=> ADP + 1-Phosphatidyl-1D-myo-inositol 3,5-bisphosphate (R05802, EC 2.7.1.150). Catalysed by 1-phosphatidylinositol-3-phosphate 5-kinase: FAB1A (132166613), FAB1C (132176968), FAB1D (132183726), FAB1B (132186135).
- L-Allothreonine <=> Glycine. L-Allothreonine <=> Glycine + Acetaldehyde (R06171, EC 4.1.2.48). Catalysed by threonine aldolase: 132168878, 132168879.
- Kaempferol <=> Quercetin. Kaempferol + [Reduced NADPH---hemoprotein reductase] + Oxygen <=> Quercetin + [Oxidized NADPH---hemoprotein reductase] + H2O (R06538, EC 1.14.14.82). Catalysed by flavonoid 3'-monooxygenase: 132174935, 132176604.
- Cyanidin <=> Leucocyanidin. Cyanidin + Succinate + CO2 + 2 H2O <=> Leucocyanidin + 2-Oxoglutarate + Oxygen + H+ (R05036, EC 1.14.20.4). Catalysed by anthocyanidin synthase: LDOX.
- Leucocyanidin <=> Taxifolin. Leucocyanidin + NADP+ <=> Taxifolin + NADPH + H+ (R03636, EC 1.1.1.219). Catalysed by bifunctional dihydroflavonol 4-reductase/flavanone 4-reductase: 132190022, 132190424.
- Leucocyanidin <=> Taxifolin. Leucocyanidin + 2-Oxoglutarate + Oxygen <=> Taxifolin + Succinate + CO2 + H2O (R05723, EC 1.14.20.4). Catalysed by anthocyanidin synthase: LDOX.
- 1-(1-Alkenyl)-sn-glycero-3-phosphoethanolamine <=> O-1-Alk-1-enyl-2-acyl-sn-glycero-3-phosphoethanolamine. O-1-Alk-1-enyl-2-acyl-sn-glycero-3-phosphoethanolamine + H2O <=> 1-(1-Alkenyl)-sn-glycero-3-phosphoethanolamine + Carboxylate (R07379, EC 3.1.1.4). Catalysed by secretory phospholipase A2: 132163590, 132182986; TAG lipase / steryl ester hydrolase / phospholipase A2 / LPA acyltransferase: 132183265, SDP1-LIKE.
- Teasterone <=> Cathasterone. Cathasterone + Oxygen + Reduced acceptor <=> Teasterone + H2O + Acceptor (R07431, EC 1.14.-.-). Catalysed by 3-epi-6-deoxocathasterone 23-monooxygenase: ROT3; 3-epi-6-deoxocathasterone 23-monooxygenase: CYP90D1.
- Cathasterone <=> 6-Oxocampestanol. 6-Oxocampestanol + Oxygen + NADPH <=> Cathasterone + NADP+ + H2O (R07430, EC 1.14.13.-). Catalysed by steroid 22S-hydroxylase: DWF4.
- Campestanol <=> 6-Deoxocathasterone. Campestanol + Oxygen + [Reduced NADPH---hemoprotein reductase] <=> 6-Deoxocathasterone + [Oxidized NADPH---hemoprotein reductase] + H2O (R07454, EC 1.14.14.178). Catalysed by steroid 22S-hydroxylase: DWF4; steroid 22S-hydroxylase: 132180925, CYP724A1.
- Typhasterol <=> Castasterone. Typhasterol + NADPH + H+ + Oxygen <=> Castasterone + NADP+ + H2O (R07470, EC 1.14.-.-). Catalysed by typhasterol/6-deoxotyphasterol 2alpha-hydroxylase: 132188584.
- Abscisic acid glucose ester <=> Abscisate. Abscisate + UDP-glucose <=> Abscisic acid glucose ester + UDP (R07575, EC 2.4.1.263). Catalysed by abscisate beta-glucosyltransferase: 132177209, 132178809, 132178873.
- 9-cis-Retinol <=> 9-cis-Retinal. 9-cis-Retinol + NADP+ <=> 9-cis-Retinal + NADPH + H+ (R08383, EC 1.1.1.-). Catalysed by dehydrogenase/reductase SDR family member 4: IBR1.
- N-Acetyl-D-galactosamine <=> N-Acetyl-alpha-D-galactosamine 1-phosphate. N-Acetyl-D-galactosamine + ATP <=> N-Acetyl-alpha-D-galactosamine 1-phosphate + ADP (R08967, EC 2.7.1.157). Catalysed by N-acetylgalactosamine kinase: GALK (132167026).
- 7(1)-Hydroxychlorophyll a <=> Chlorophyll b. 7(1)-Hydroxychlorophyll a + NAD+ <=> Chlorophyll b + NADH + H+ (R09069, EC 1.1.1.294). Catalysed by chlorophyll(ide) b reductase: 132165183, NYC1, NOL.
- Chlorophyll b <=> Chlorophyllide b. Chlorophyllide b + Phytyl diphosphate <=> Chlorophyll b + Diphosphate (R09067, EC 2.5.1.62). Catalysed by chlorophyll/bacteriochlorophyll a synthase: G4.
- Chlorophyll b <=> Chlorophyllide b. Chlorophyll b + H2O <=> Chlorophyllide b + Phytol (R09068, EC 3.1.1.14). Catalysed by chlorophyllase: 132168478, 132169890, 132172874, CLH2.
- 7(1)-Hydroxychlorophyll a <=> Chlorophyll b. 7(1)-Hydroxychlorophyll a + NADP+ <=> Chlorophyll b + NADPH + H+ (R09070, EC 1.1.1.294). Catalysed by chlorophyll(ide) b reductase: 132165183, NYC1, NOL.
- 7(1)-Hydroxychlorophyll a <=> Chlorophyll a. 7(1)-Hydroxychlorophyll a + 2 Reduced ferredoxin + 2 H+ <=> Chlorophyll a + 2 Oxidized ferredoxin + H2O (R09071, EC 1.17.7.2). Catalysed by 7-hydroxymethyl chlorophyll a reductase: HCAR (132177542).
- Links Long-chain acyl-CoA and CoA. Long-chain acyl-CoA + H2O <=> Long-chain fatty acid + CoA (R09450, EC 3.1.2.2). Catalysed by acyl-coenzyme A thioesterase 1/2/4: 132186252.
- Leukotriene C4 <=> Leukotriene D4. Leukotriene C4 + H2O <=> Leukotriene D4 + L-Glutamate (R09875, EC 3.4.19.14). Catalysed by gamma-glutamyltranspeptidase / glutathione hydrolase / leukotriene-C4 hydrolase: GGT4, 132165674, 132171829.
- Linamarin <=> Acetone cyanohydrin. Linamarin + H2O <=> Acetone cyanohydrin + beta-D-Glucose (R10040, EC 3.2.1.21). Catalysed by beta-glucosidase: 132163274, 132163283, 132163335, 132163337, 132163340, 132163489, 132163490, 132164720, BGLU42, 132171121, 132173775, BGLU41, BGLU40, 132185356, 132187911; beta-glucosidase: 132163510, 132163577, 132164014, 132164015, 132164218, 132174847, 132187540, 132192322, 132192355; beta-glucosidase: BGLU47, 132184075, 132184100, 132184473.
- Very-long-chain (3R)-3-hydroxyacyl-CoA <=> Very-long-chain 3-oxoacyl-CoA. Very-long-chain (3R)-3-hydroxyacyl-CoA + NADP+ <=> Very-long-chain 3-oxoacyl-CoA + NADPH + H+ (R10826, EC 1.1.1.330). Catalysed by 17beta-estradiol 17-dehydrogenase / very-long-chain 3-oxoacyl-CoA reductase: 132169036, 132174543, 132178466, 132178757, 132178774, 132179002, 132179089, 132179157, 132179217.
- Very-long-chain (3R)-3-hydroxyacyl-CoA <=> Very-long-chain trans-2,3-dehydroacyl-CoA. Very-long-chain (3R)-3-hydroxyacyl-CoA <=> Very-long-chain trans-2,3-dehydroacyl-CoA + H2O (R10827, EC 4.2.1.134). Catalysed by very-long-chain (3R)-3-hydroxyacyl-CoA dehydratase: 132163579, 132164772, PAS2 (132172470).
- 1-Phosphatidyl-1D-myo-inositol 3,5-bisphosphate <=> 1-Phosphatidyl-1D-myo-inositol 5-phosphate. 1-Phosphatidyl-1D-myo-inositol 3,5-bisphosphate + H2O <=> 1-Phosphatidyl-1D-myo-inositol 5-phosphate + Orthophosphate (R10928, EC 3.1.3.95). Catalysed by myotubularin-related protein 1/2: 132180323.
- (S)-2-Aminobutanoate <=> 2-Oxobutanoate. (S)-2-Aminobutanoate + 2-Oxoglutarate <=> 2-Oxobutanoate + L-Glutamate (R10991, EC 2.6.1.42). Catalysed by branched-chain amino acid aminotransferase: 132164994, 132171091, 132177475, 132177737, 132178681, 132179180, 132185673.
- (S)-2-Aminobutanoate <=> 2-Oxobutanoate. L-Alanine + 2-Oxobutanoate <=> Pyruvate + (S)-2-Aminobutanoate (R10992, EC 2.6.1.44). Catalysed by alanine-glyoxylate transaminase / (R)-3-amino-2-methylpropionate-pyruvate transaminase: 132162503, 132164578, 132165676, 132191367.
- (S)-2-Aminobutanoate <=> gamma-L-Glutamyl-L-2-aminobutyrate. ATP + L-Glutamate + (S)-2-Aminobutanoate <=> ADP + Orthophosphate + gamma-L-Glutamyl-L-2-aminobutyrate (R10993, EC 6.3.2.2). Catalysed by glutamate---cysteine ligase: 132173368, 132173370, 132173873, 132175280.
- gamma-L-Glutamyl-L-2-aminobutyrate <=> Ophthalmate. ATP + gamma-L-Glutamyl-L-2-aminobutyrate + Glycine <=> ADP + Orthophosphate + Ophthalmate (R10994, EC 6.3.2.3). Catalysed by glutathione synthase: GSH2.
- 1-Phosphatidyl-1D-myo-inositol 3,5-bisphosphate <=> 1-Phosphatidyl-1D-myo-inositol 3-phosphate. 1-Phosphatidyl-1D-myo-inositol 3,5-bisphosphate + H2O <=> 1-Phosphatidyl-1D-myo-inositol 3-phosphate + Orthophosphate (R12124, EC 3.1.3.-). Catalysed by phosphatidylinositol 3,5-bisphosphate 5-phosphatase: 132165388, 132186403, 132186691, ATSAC1 (132189175).
- (R)-3-(3,4-Dihydroxyphenyl)lactate <=> 3-(3,4-Dihydroxyphenyl)pyruvate. (R)-3-(3,4-Dihydroxyphenyl)lactate + NADP+ <=> 3-(3,4-Dihydroxyphenyl)pyruvate + NADPH + H+ (R12252, EC 1.1.1.237). Catalysed by hydroxyphenylpyruvate reductase: 132187251.
- Polyprenol <=> Dolichol. Dolichol + NADP+ <=> Polyprenol + NADPH + H+ (R12299, EC 1.3.1.94). Catalysed by 3-oxo-5-alpha-steroid 4-dehydrogenase 3 / polyprenol reductase: 132167778.
- Dolichol <=> Dolichyl phosphate. CTP + Dolichol <=> CDP + Dolichyl phosphate (R01018, EC 2.7.1.108). Catalysed by dolichol kinase: 132164301.
- Dolichal <=> ditrans,polycis-Polyprenal. Dolichal + NADP+ <=> ditrans,polycis-Polyprenal + NADPH + H+ (R13444, EC 1.3.1.94). Catalysed by 3-oxo-5-alpha-steroid 4-dehydrogenase 3 / polyprenol reductase: 132167778.
- C22972 <=> C22966 + Hexadecanoic acid. C22972 + H2O <=> C22966 + Hexadecanoic acid (R12687, EC 3.-.-.-). Catalysed by GPI inositol-deacylase: 132180491.
- C22966 <=> C22967. C22966 + H2O <=> C22967 + Unsaturated fatty acid (R13395, EC 3.1.1.-). Catalysed by post-GPI attachment to proteins factor 3: 132176631, 132182922.
- Daidzin <=> Daidzein. Daidzin + H2O <=> Daidzein + beta-D-Glucose (R13051, EC 3.2.1.21). Catalysed by beta-glucosidase: 132163510, 132163577, 132164014, 132164015, 132164218, 132174847, 132187540, 132192322, 132192355; beta-glucosidase: BGLU47, 132184075, 132184100, 132184473.
- Acyl-[acyl-carrier protein] + Malonyl-[acyl-carrier protein] <=> 3-Oxoacyl-[acyl-carrier protein] + CO2 + Acyl-carrier protein (R02768, EC 2.3.1.179). Catalysed by 3-oxoacyl-[acyl-carrier-protein] synthase II: FAB1, KASI, 132174809, 132181132.

Other genes on the map
- 132177304: cytochrome b-c1 complex subunit Rieske-4, mitochondrial-like [K00411; EC 7.1.1.8]
- 132182800: cytochrome b-c1 complex subunit Rieske-4, mitochondrial-like [K00411; EC 7.1.1.8]
- 132182928: cytochrome c1-2, heme protein, mitochondrial [K00413]
- 132190526: cytochrome b-c1 complex subunit 7-2, mitochondrial [K00417]
- 132173715: ATPase 11, plasma membrane-type [K01535; EC 7.1.2.1]
- 132183410: plasma membrane ATPase 1-like [K01535; EC 7.1.2.1]
- 132184372: ATPase 8, plasma membrane-type [K01535; EC 7.1.2.1]
- HA9 (132187154): ATPase 9, plasma membrane-type-like [K01535; EC 7.1.2.1]
- 132187757: ATPase 10, plasma membrane-type-like [K01535; EC 7.1.2.1]
- 132189285: plasma membrane ATPase 4-like [K01535; EC 7.1.2.1]
- 132190372: plasma membrane ATPase 4 [K01535; EC 7.1.2.1]
- atpI (30215194): ATP synthase CF0 [K02108]
- PDE334 (132190000): ATP synthase subunit b', chloroplastic [K02109]
- atpH (30215193): ATP synthase CF0 [K02110]
- atpA (30215191): ATP synthase CF1 alpha subunit [K02111; EC 7.1.2.2, 7.2.2.1]
- ATPD (132175369): ATP synthase subunit delta, chloroplastic-like [K02113]
- 132175861: ATP synthase subunit delta, chloroplastic-like [K02113]
- atpE (30215221): ATP synthase CF1 epsilon subunit [K02114]
- ATPC1 (132170492): ATP synthase gamma chain, chloroplastic [K02115]
- 132175038: ATP synthase gamma chain, chloroplastic-like isoform X1 [K02115]
- 132184168: ATP synthase subunit beta, mitochondrial-like [K02133; EC 7.1.2.2]
- 132184248: LOW QUALITY PROTEIN: ATP synthase subunit beta, mitochondrial-like [K02133; EC 7.1.2.2]
- 132190986: ATP synthase subunit beta, mitochondrial [K02133; EC 7.1.2.2]
- 132167725: ATP synthase subunit delta', mitochondrial-like [K02134]
- 132174832: ATP synthase subunit delta', mitochondrial [K02134]
- ATP3 (132176466): ATP synthase subunit gamma, mitochondrial [K02136]
- ATP5 (132161647): ATP synthase subunit O, mitochondrial [K02137]
- 132162350: ATP synthase subunit O, mitochondrial-like [K02137]
- 132185234: ATP synthase subunit O, mitochondrial-like [K02137]
- ATPQ (132186967): ATP synthase subunit d, mitochondrial [K02138]
- 132166287: uncharacterized protein LOC132166287 isoform X1 [K02140]
- 132183635: uncharacterized protein LOC132183635 [K02140]
- 132186348: uncharacterized protein LOC132186348 [K02140]
- 132167431: V-type proton ATPase subunit H [K02144]
- 132186441: V-type proton ATPase catalytic subunit [K02145; EC 7.1.2.2]
- 132183429: V-type proton ATPase subunit d1 [K02146]
- VAB2 (132180653): V-type proton ATPase subunit B2 [K02147]
- DET3 (132180310): V-type proton ATPase subunit [K02148]
- 132165531: V-type proton ATPase subunit D-like [K02149]
- 132181404: V-type proton ATPase subunit D-like [K02149]
- 132181815: V-type proton ATPase subunit D-like [K02149]
- TUF (132174848): V-type proton ATPase subunit E [K02150]
- 132192279: V-type proton ATPase subunit E1-like [K02150]
- 132172853: V-type proton ATPase subunit F [K02151]
- 132189204: V-type proton ATPase subunit F-like [K02151]
- 132162105: V-type proton ATPase subunit G-like [K02152]
- 132186142: V-type proton ATPase subunit G 2-like [K02152]
- 132190639: V-type proton ATPase subunit G1-like [K02152]
- VHA-A1 (132163935): V-type proton ATPase subunit a1 [K02154]
- 132168242: V-type proton ATPase subunit a3-like [K02154]
- 132190081: V-type proton ATPase subunit a2-like [K02154]
- 132167576: V-type proton ATPase 16 kDa proteolipid subunit-like [K02155]
- 132170566: V-type proton ATPase 16 kDa proteolipid subunit [K02155]
- 132179428: V-type proton ATPase 16 kDa proteolipid subunit [K02155]
- AVA-P2 (132190379): V-type proton ATPase 16 kDa proteolipid subunit [K02155]
- 132181275: cytochrome c oxidase assembly protein COX11, mitochondrial [K02258]
- 132188791: cytochrome c oxidase subunit 5b-1, mitochondrial [K02265]
- 132189290: cytochrome c oxidase subunit 5b-2, mitochondrial-like [K02265]
- 132172967: cytochrome c oxidase subunit 6a, mitochondrial [K02266]
- COX6B (132184200): cytochrome c oxidase subunit 6b-1 isoform X1 [K02267]
- 132190715: cytochrome c oxidase subunit 6b-2 [K02267]
- petA (30215226): cytochrome f [K02634]
- petD (30215244): cytochrome b6/f complex subunit IV [K02637]
- PETE1 (132189860): plastocyanin [K02638]
- FD3 (132164781): ferredoxin, root R-B1 [K02639]
- 132187033: ferredoxin, root R-B1-like [K02639]
- 132191137: ferredoxin-like [K02639]
- petG (30215232): cytochrome b6/f complex subunit V [K02640]
- 132172124: ferredoxin--NADP reductase, root isozyme, chloroplastic-like [K02641; EC 1.18.1.2]
- FNR1 (132172131): ferredoxin--NADP reductase, leaf-type isozyme, chloroplastic [K02641; EC 1.18.1.2]
- 132190007: photosystem I reaction center subunit II, chloroplastic-like [K02692]
- 132191067: photosystem I reaction center subunit II, chloroplastic-like [K02692]
- PSAE-2 (132166086): photosystem I reaction center subunit IV A, chloroplastic-like [K02693]
- PSAH2 (132187483): photosystem I reaction center subunit VI-2, chloroplastic [K02695]
- psaI (30215223): photosystem I subunit VIII [K02696]
- psaJ (30215235): photosystem I subunit IX [K02697]
- PSAK (132171376): photosystem I reaction center subunit psaK, chloroplastic [K02698]
- PSAL (132170823): photosystem I reaction center subunit XI, chloroplastic [K02699]
- PSAN (132166062): photosystem I reaction center subunit N, chloroplastic [K02701]
- psbB (30215240): photosystem II 47 kDa protein [K02704]
- psbC (30215204): photosystem II 44 kDa protein [K02705]
- psbE (30215230): photosystem II protein V [K02707]
- psbF (30215229): photosystem II protein VI [K02708]
- psbH (30215243): photosystem II protein H [K02709]
- psbI (30215188): photosystem II protein I [K02710]
- psbJ (30215227): photosystem II protein J [K02711]
- psbK (30215187): photosystem II protein K [K02712]
- psbL (30215228): photosystem II protein L [K02713]
- 132188197: oxygen-evolving enhancer protein 1, chloroplastic [K02716]
- PSBP-1 (132180897): oxygen-evolving enhancer protein 2, chloroplastic [K02717]
- PPL1 (132187286): psbP-like protein 1, chloroplastic isoform X1 [K02717]
- psbT (30215241): photosystem II protein T [K02718]
- PSBW (132166109): photosystem II reaction center W protein, chloroplastic [K02721]
- 132172121: photosystem II reaction center W protein, chloroplastic-like [K02721]
- 132172173: photosystem II reaction center W protein, chloroplastic-like [K02721]
- PSBY (132178841): photosystem II core complex proteins psbY, chloroplastic [K02723]
- psbZ (30215206): photosystem II protein Z [K02724]
- PSBR (132175094): photosystem II 10 kDa polypeptide, chloroplastic [K03541]
- 132185962: photosystem II 22 kDa protein, chloroplastic-like [K03542]
- NPQ4 (132188420): photosystem II 22 kDa protein, chloroplastic-like [K03542]
- 132189430: V-type proton ATPase subunit c''2 [K03661]
- petN (30215198): cytochrome b6/f complex subunit VIII [K03689]
- 132163766: internal alternative NAD(P)H-ubiquinone oxidoreductase A2, mitochondrial [K03885; EC 1.6.5.9]
- 132163772: internal alternative NAD(P)H-ubiquinone oxidoreductase A2, mitochondrial-like [K03885; EC 1.6.5.9]
- NDB3 (132170761): external alternative NAD(P)H-ubiquinone oxidoreductase B2, mitochondrial-like [K03885; EC 1.6.5.9]
- 132172259: external alternative NAD(P)H-ubiquinone oxidoreductase B2, mitochondrial-like [K03885; EC 1.6.5.9]
- 132172919: internal alternative NAD(P)H-ubiquinone oxidoreductase A2, mitochondrial-like [K03885; EC 1.6.5.9]
- 132182984: external alternative NAD(P)H-ubiquinone oxidoreductase B1, mitochondrial-like [K03885; EC 1.6.5.9]
- 132183007: external alternative NAD(P)H-ubiquinone oxidoreductase B3, mitochondrial-like [K03885; EC 1.6.5.9]
- FRO1 (132186941): NADH dehydrogenase [ubiquinone] iron-sulfur protein 4, mitochondrial [K03937]
- 132190707: NADH dehydrogenase [ubiquinone] iron-sulfur protein 4, mitochondrial-like isoform X1 [K03937]
- 132168830: NADH dehydrogenase [ubiquinone] iron-sulfur protein 5-B [K03938]
- 132178182: NADH dehydrogenase [ubiquinone] iron-sulfur protein 6, mitochondrial [K03939]
- 132190014: NADH dehydrogenase [ubiquinone] 1 alpha subcomplex subunit 2 [K03946]
- 132185048: probable NADH dehydrogenase [ubiquinone] 1 alpha subcomplex subunit 5, mitochondrial [K03949]
- 132189930: NADH dehydrogenase [ubiquinone] 1 alpha subcomplex subunit 6 [K03950]
- 132180880: NADH dehydrogenase [ubiquinone] 1 alpha subcomplex subunit 8-B [K03952]
- 132166583: NADH dehydrogenase [ubiquinone] 1 alpha subcomplex subunit 9, mitochondrial [K03953]
- 132161774: uncharacterized protein LOC132161774 [K03955]
- MTACP2 (132170256): acyl carrier protein 2, mitochondrial [K03955]
- MTACP3 (132171105): acyl carrier protein 3, mitochondrial [K03955]
- MTACP-1 (132190305): acyl carrier protein 1, mitochondrial [K03955]
- 132176893: NADH dehydrogenase [ubiquinone] 1 beta subcomplex subunit 7 [K03963]
- CIB22 (132187574): NADH dehydrogenase [ubiquinone] 1 beta subcomplex subunit 9 [K03965]
- 132185766: NADH dehydrogenase [ubiquinone] 1 beta subcomplex subunit 10-B [K03966]
- 132179942: uncharacterized protein LOC132179942 isoform X1 [K05289]
- 132172696: uncharacterized protein LOC132172696 isoform X1 [K05290]
- 132165622: uncharacterized protein LOC132165622 [K05291]
- 132166627: uncharacterized protein LOC132166627 [K05292]
- 132175346: uncharacterized protein LOC132175346 isoform X1 [K05293]
- 132178776: cytochrome c-like [K08738]
- CYTC-2 (132181223): cytochrome c [K08738]
- 132170849: oxygen-evolving enhancer protein 3, chloroplastic [K08901]
- PNSL3 (132176127): photosynthetic NDH subunit of lumenal location 3, chloroplastic [K08901]
- PNSL2 (132178998): photosynthetic NDH subunit of lumenal location 2, chloroplastic [K08901]
- PSB27 (132182669): photosystem II repair protein PSB27-H1, chloroplastic [K08902]
- PSB28 (132166192): photosystem II reaction center PSB28 protein, chloroplastic [K08903]
- PSAG (132175426): photosystem I reaction center subunit V, chloroplastic [K08905]
- CYTC6A (132170575): cytochrome c6, chloroplastic [K08906]
- LHCA1 (132164026): chlorophyll a-b binding protein 6A, chloroplastic-like [K08907]
- 132187255: chlorophyll a-b binding protein 6A, chloroplastic-like [K08907]
- LHCA6 (132166101): photosystem I chlorophyll a/b-binding protein 6, chloroplastic [K08908]
- LHCA2 (132177710): chlorophyll a-b binding protein, chloroplastic [K08908]
- LHCA3 (132183093): chlorophyll a-b binding protein 8, chloroplastic [K08909]
- LHCA4 (132175122): chlorophyll a-b binding protein P4, chloroplastic [K08910]
- LHCA5 (132184620): photosystem I chlorophyll a/b-binding protein 5, chloroplastic [K08911]
- 132168857: chlorophyll a-b binding protein of LHCII type 1-like [K08912]
- 132169410: uncharacterized protein LOC132169410 [K08912]
- 132171420: chlorophyll a-b binding protein of LHCII type 1 [K08912]
- LHCB3 (132175650): chlorophyll a-b binding protein 13, chloroplastic [K08914]
- LHCB4.3 (132188531): chlorophyll a-b binding protein CP29.3, chloroplastic [K08915]
- 132191855: chlorophyll a-b binding protein CP29.2, chloroplastic [K08915]
- LHCB5 (132180280): chlorophyll a-b binding protein CP26, chloroplastic [K08916]
- LHCB6 (132178531): chlorophyll a-b binding protein CP24 10A, chloroplastic [K08917]
- 132164512: delta(12)-acyl-lipid-desaturase-like [K10256; EC 1.14.19.6, 1.14.19.22]
- 132164706: delta(12)-acyl-lipid-desaturase-like [K10256; EC 1.14.19.6, 1.14.19.22]
- 132164733: delta(12)-acyl-lipid-desaturase-like [K10256; EC 1.14.19.6, 1.14.19.22]
- FAD2 (132191453): delta(12)-fatty-acid desaturase FAD2 [K10256; EC 1.14.19.6, 1.14.19.22]
- 132168103: probable NADH dehydrogenase [ubiquinone] 1 alpha subcomplex subunit 12 [K11352]
- 132177124: NADH dehydrogenase [ubiquinone] 1 alpha subcomplex subunit 13-B [K11353]
- 132190607: chlorophyll a-b binding protein 7, chloroplastic [K14172]
- PSAO (132164106): photosystem I subunit O [K14332]
- FUT13 (132190595): alpha-(1,4)-fucosyltransferase [K14412; EC 2.4.1.65]
- GALT1 (132179348): beta-1,3-galactosyltransferase GALT1 [K14413; EC 2.4.1.-]
- 132179480: isoprenylcysteine alpha-carbonyl methylesterase ICME [K15889; EC 3.1.1.-]
- 132183390: isoprenylcysteine alpha-carbonyl methylesterase ICME-like [K15889; EC 3.1.1.-]
- 132178865: membrane-bound O-acyltransferase gup1 [K25162]

The pathway described above: Metabolic pathways - Corylus avellana (European hazelnut)
KEGG pathway cave01100

Modules complete in this genome
- Lysine biosynthesis, DAP aminotransferase pathway, aspartate => lysine (M00527)
- Tocopherol/tocotorienol biosynthesis, homogentisate + phytyl/geranylgeranyl-PP => tocopherol/tocotorienol (M00112)
- Jasmonic acid biosynthesis (M00113)
- Valine/isoleucine biosynthesis, pyruvate => valine / 2-oxobutanoate => isoleucine (M00019)
- Serine biosynthesis, glycerate-3P => serine (M00020)
- Cysteine biosynthesis, serine => cysteine (M00021)
- Shikimate pathway, phosphoenolpyruvate + erythrose-4P => chorismate (M00022)
- Tryptophan biosynthesis, chorismate => tryptophan (M00023)
- GABA (gamma-Aminobutyrate) shunt (M00027)
- Riboflavin biosynthesis, plants and bacteria, GTP => riboflavin/FMN/FAD (M00125)
- Tetrahydrofolate biosynthesis, GTP => THF (M00126)
- Ethylene biosynthesis, methionine => ethylene (M00368)
- C10-C20 isoprenoid biosynthesis, bacteria (M00364)
- C10-C20 isoprenoid biosynthesis, plants (M00366)
- Histidine biosynthesis, PRPP => histidine (M00026)
- Ornithine biosynthesis, glutamate => ornithine (M00028)
- Pyrimidine degradation, uracil => beta-alanine, thymine => 3-aminoisobutanoate (M00046)
- De novo purine biosynthesis, PRPP + glutamine => IMP (M00048)
- Adenine ribonucleotide biosynthesis, IMP => ADP,ATP (M00049)
- Guanine ribonucleotide biosynthesis, IMP => GDP,GTP (M00050)
- Pyrimidine ribonucleotide biosynthesis, UMP => UDP/UTP,CDP/CTP (M00052)
- Inositol phosphate metabolism, Ins(1,3,4)P3 => phytate (M00132)
- Polyamine biosynthesis, arginine => ornithine => putrescine (M00134)
- Deoxyribonucleotide biosynthesis, ADP/GDP/CDP/UDP => dATP/dGTP/dCTP/dUTP (M00053)
- Methionine salvage pathway (M00034)
- Leucine degradation, leucine => acetoacetate + acetyl-CoA (M00036)
- Tyrosine biosynthesis, chorismate => arogenate => tyrosine (M00040)
- beta-Oxidation, acyl-CoA synthesis (M00086)
- Flavanone biosynthesis, phenylalanine => naringenin (M00137)
- Flavonoid biosynthesis, naringenin => pelargonidin (M00138)
- N-glycan precursor biosynthesis (M00055)
- Monolignol biosynthesis, phenylalanine/tyrosine => monolignol (M00039)
- Tyrosine degradation, tyrosine => homogentisate (M00044)
- Castasterone biosynthesis, plants, campesterol => castasterone (M00371)
- NAD(P)H:quinone oxidoreductase, chloroplasts and cyanobacteria (M00145)
- Citrate cycle, first carbon oxidation, oxaloacetate => 2-oxoglutarate (M00010)
- Glyoxylate cycle (M00012)
- Glycolysis, core module involving three-carbon compounds (M00002)
- Gluconeogenesis, oxaloacetate => fructose-6P (M00003)
- Pentose phosphate pathway (Pentose phosphate cycle) (M00004)
- PRPP biosynthesis, ribose-5P => PRPP (M00005)
- Pentose phosphate pathway, oxidative phase, glucose-6P => ribulose-5P (M00006)
- Glycolysis (Embden-Meyerhof pathway), glucose => pyruvate (M00001)
- Abscisic acid biosynthesis, plants, 9'-cis-neoxanthin/9-cis-violaxanthin => abscisic acid (M00372)
- Ascorbate biosynthesis, plants, fructose-6P => ascorbate (M00114)
- NAD biosynthesis, aspartate => quinolinate => NAD (M00115)
- Glutathione biosynthesis, glutamate => glutathione (M00118)
- Fatty acid elongation in endoplasmic reticulum (M00415)
- Pentose phosphate pathway, non-oxidative phase, fructose-6P => ribose-5P (M00007)
- Proline biosynthesis, glutamate => proline (M00015)
- Methionine biosynthesis, aspartate => homoserine => methionine (M00017)
- Threonine biosynthesis, aspartate => homoserine => threonine (M00018)
- Coenzyme A biosynthesis, pantothenate => CoA (M00120)
- Heme biosynthesis, plants and bacteria, glutamate => heme (M00121)
- Biotin biosynthesis, pimeloyl-ACP/CoA => biotin (M00123)
- C5 isoprenoid biosynthesis, mevalonate pathway (M00095)
- C5 isoprenoid biosynthesis, non-mevalonate pathway (M00096)
- Lycopene biosynthesis, geranylgeranyl-PP => lycopene (M00097)
- Acylglycerol degradation (M00098)
- Sphingosine biosynthesis (M00099)
- Sphingosine degradation (M00100)
- C4-dicarboxylic acid cycle, phosphoenolpyruvate carboxykinase type (M00170)
- C4-dicarboxylic acid cycle, NAD - malic enzyme type (M00171)
- C4-dicarboxylic acid cycle, NADP - malic enzyme type (M00172)
- UDP-Glc biosynthesis, Glc => UDP-Glc (M00549)
- Betaine biosynthesis, choline => betaine (M00555)
- Glycine cleavage system (M00621)
- Assimilatory nitrate reduction, nitrate => ammonia (M00531)
- Photorespiration (M00532)
- N-glycosylation by oligosaccharyltransferase (M00072)
- N-glycan precursor trimming (M00073)
- Isoleucine biosynthesis, threonine => 2-oxobutanoate => isoleucine (M00570)
- Leucine biosynthesis, 2-oxoisovalerate => 2-oxoisocaproate (M00432)
- Pectin degradation (M00081)
- Fatty acid biosynthesis, initiation (M00082)
- Fatty acid biosynthesis, elongation (M00083)
- Photosystem II (M00161)
- CAM (Crassulacean acid metabolism), dark (M00168)
- Pyruvate oxidation, pyruvate => acetyl-CoA (M00307)
- beta-Oxidation (M00087)
- Triacylglycerol biosynthesis (M00089)
- Phosphatidylethanolamine (PE) biosynthesis, ethanolamine => PE (M00092)
- Ceramide biosynthesis (M00094)
- Reductive pentose phosphate cycle (Calvin cycle) (M00165)
- CAM (Crassulacean acid metabolism), light (M00169)
- Arginine biosynthesis, ornithine => arginine (M00844)
- Glycogen biosynthesis, glucose-1P => glycogen/starch (M00854)
- Lipoic acid biosynthesis, plants and bacteria, octanoyl-ACP => dihydrolipoyl-E2/H (M00881)
- Lipoic acid biosynthesis, eukaryotes, octanoyl-ACP => dihydrolipoyl-H (M00882)
- Molybdenum cofactor biosynthesis, GTP => molybdenum cofactor (M00880)
- UDP-GlcNAc biosynthesis, eukaryotes, Fru-6P => UDP-GlcNAc (M00892)
- Phenylalanine biosynthesis, chorismate => arogenate => phenylalanine (M00910)
- Pyrimidine deoxyribonucleotide biosynthesis, UDP => dTTP (M00938)
- Gibberellin A12 biosynthesis, plants, GAPP => GA12 (M00927)
- Flavanone biosynthesis, p-coumaroyl-CoA => liquiritigenin (M00940)
- Proline degradation, proline => glutamate (M00970)
- Proline metabolism (M00972)
- Phytosterol biosynthesis, squalene 2,3-epoxide => campesterol/sitosterol (M00917)
- Phylloquinone biosynthesis, chorismate (+ phytyl-PP) => phylloquinol (M00932)
- Plastoquinone biosynthesis, homogentisate + solanesyl-PP => plastoquinol (M00933)
- Pyridoxal phosphate biosynthesis, R5P + glyceraldehyde-3P + glutamine => pyridoxal-P (M00916)
- Thiamine biosynthesis, plants, AIR (+ NAD+) => TMP/thiamine/TPP (M00897)
- Thiamine salvage pathway, HMP/HET => TMP (M00899)
- Melatonin biosynthesis, plants, tryptophan => serotonin => melatonin (M00936)
- Gibberellin A4/A1 biosynthesis, plants, GA12/GA53 => GA4/GA1 (M00928)
- UDP-L-Ara biosynthesis, L-Ala => UDP-L-Ala (M00998)
- GDP-L-Fuc biosynthesis, GDP-Man => GDP-L-Fuc (M01016)
- UDP-Xyl/L-Ara biosynthesis, UDP-Glc => UDP-Xyl => UDP-L-Ala (M00997)
- Lutein biosynthesis, plants, lycopene => lutein (M01040)
- UDP-GlcA/GalA biosynthesis, UDP-Glc => UDP-GlcA => UDP-GalA (M00999)
- Sulfoquinovosyldiacylglycerol (SQDG) biosynthesis, glucose-1P => SQDG (M01048)
- UDP-L-Rha biosynthesis, UDP-Glc => UDP-L-Rha (M01021)
- UDP-GlcA biosynthesis, myo-inositol => GlcA => UDP-GlcA (M00994)
- Xanthophyll cycle (M01046)
- UDP-GlcNAc biosynthesis, GlcNAc => UDP-GlcNAc (M01003)
- GDP-Man biosynthesis, Man => GDP-Man (M01015)
- Assimilatory sulfate reduction, plants, sulfate => H2S (M00987)
- Zeaxanthin biosynthesis, lycopene => beta-carotene => zeaxanthin (M01045)
- GDP-L-Fuc biosynthesis, L-Fuc => GDP-L-Fuc (M01001)
- GDP-Man biosynthesis, Fru-6P => GDP-Man (M01000)
